One subsystem of Lactobacillus reuteri strain UBA625 (Tjmoutinho/Lactobacillus), a genome-scale metabolic model of Limosilactobacillus reuteri: 43 reactions and 39 genes.
The model file names no subsystems; reactions are grouped by the subsystem or pathway that their identifiers have in BiGG, VMH, KEGG or MetaCyc, so a group may be only a fragment of its pathway.

reaction | equation | compartment | EC | gene rule | PMID
ATP:CMP phosphotransferase | ATP + CMP + H+ ⇌ ADP + CDP | cytosol | 2.7.4.14, 2.7.4.25 | 1598_._348_._peg_._948 | -
2'-Deoxycytidine diphosphate:oxidized-thioredoxin 2'-oxidoreductase | CDP + trdrd → H2O + dCDP + trdox | cytosol | 1.17.4.1 | 1598_._348_._peg_._471 and 1598_._348_._peg_._472 and 1598_._348_._peg_._7 | -
ATP:dCDP phosphotransferase | ATP + dCDP ⇌ ADP + dCTP | cytosol | 2.7.4.6 | 1598_._348_._peg_._1374 | -
ATP:dCMP phosphotransferase | ATP + H+ + dCMP ⇌ ADP + dCDP | cytosol | 2.7.4.14, 2.7.4.25 | 1598_._348_._peg_._948 | -
NADPH:oxidized-thioredoxin oxidoreductase | NADPH + H+ + trdox ⇌ NADP + trdrd | cytosol | 1.6.4.5, 1.8.1.9 | 1598_._348_._peg_._20 or 1598_._348_._peg_._390 | -
2'-Deoxyuridine 5'-triphosphate:oxydized-thioredoxin 2'-oxidoreductase | CTP + trdrd → H2O + dCTP + trdox | cytosol | 1.17.4.2 | 1598_._348_._peg_._1177 | -
2'-Deoxyuridine 5'-triphosphate:oxydized-thioredoxin 2'-oxidoreductase | UTP + trdrd → H2O + dUTP + trdox | cytosol | 1.17.4.2 | 1598_._348_._peg_._1177 | -
ATP:dUDP phosphotransferase | ATP + dUDP ⇌ ADP + dUTP | cytosol | 2.7.4.6 | 1598_._348_._peg_._1374 | -
dUTP nucleotidohydrolase | H2O + dUTP → PPi + 2 H+ + dUMP | cytosol | 3.6.1.19, 3.6.1.23 | 1598_._348_._peg_._886 | -
ATP:deoxyuridine 5'-phosphotransferase | ATP + Deoxyuridine ⇌ ADP + H+ + dUMP | cytosol | 2.7.1.21 | 1598_._348_._peg_._750 | -
ATP:dUMP phosphotransferase | ATP + H+ + dUMP ⇌ ADP + dUDP | cytosol | 2.7.4.4, 2.7.4.9 | 1598_._348_._peg_._1105 or 1598_._348_._peg_._997 | -
5,10-Methylenetetrahydrofolate:dUMP C-methyltransferase | 5-10-Methylenetetrahydrofolate + dUMP → dTMP + Dihydrofolate | cytosol | 2.1.1.45 | 1598_._348_._peg_._955 | -
ATP:thymidine 5'-phosphotransferase | ATP + Thymidine ⇌ ADP + H+ + dTMP | cytosol | 2.7.1.21 | 1598_._348_._peg_._750 | -
ATP:dTMP phosphotransferase | ATP + H+ + dTMP ⇌ ADP + dTDP | cytosol | 2.7.4.12, 2.7.4.13, 2.7.4.9 | 1598_._348_._peg_._464 | -
ATP:dTDP phosphotransferase | ATP + dTDP ⇌ ADP + TTP | cytosol | 2.7.4.6 | 1598_._348_._peg_._1374 | -
2'-Deoxyuridine 5'-diphosphate:oxidized-thioredoxin 2'-oxidoreductase | UDP + trdrd → H2O + dUDP + trdox | cytosol | 1.17.4.1 | 1598_._348_._peg_._471 and 1598_._348_._peg_._472 and 1598_._348_._peg_._7 | -
ATP:CDP phosphotransferase | ATP + CDP ⇌ ADP + CTP | cytosol | 2.7.4.6 | 1598_._348_._peg_._1374 | -
UTP:ammonia ligase(ADP-forming) | ATP + NH3 + UTP ⇌ ADP + Phosphate + CTP + 2 H+ | cytosol | 6.3.4.2 | 1598_._348_._peg_._546 or (1598_._348_._peg_._1284 or 1598_._348_._peg_._916 or 1598_._348_._peg_._917) | -
dCMP aminohydrolase | H2O + H+ + dCMP → NH3 + dUMP | cytosol | 3.5.4.12 | 1598_._348_._peg_._1449 | -
Orotidine-5'-phosphate:diphosphate phospho-alpha-D-ribosyl-transferase | PRPP + Orotate → PPi + H+ + Orotidylic acid | cytosol | 2.4.2.10 | 1598_._348_._peg_._1399 or 1598_._348_._peg_._1384 | -
orotidine-5'-phosphate carboxy-lyase (UMP-forming) | H+ + Orotidylic acid → CO2 + UMP | cytosol | 4.1.1.23 | 1598_._348_._peg_._1400 | -
GTP:uridine 5'-phosphotransferase | GTP + Uridine ⇌ GDP + H+ + UMP | cytosol | 2.7.1.48 | 1598_._348_._peg_._244 | -
ATP:UMP phosphotransferase | ATP + H+ + UMP ⇌ ADP + UDP | cytosol | 2.7.4.14, 2.7.4.22, 2.7.4.4 | 1598_._348_._peg_._565 or (1598_._348_._peg_._1105 or 1598_._348_._peg_._997) | -
ATP:uridine 5'-phosphotransferase | ATP + Uridine ⇌ ADP + H+ + UMP | cytosol | 2.7.1.48 | 1598_._348_._peg_._244 | -
ITP:uridine 5'-phosphotransferase | ITP + Uridine ⇌ H+ + IDP + UMP | cytosol | 2.7.1.48 | 1598_._348_._peg_._244 | -
ITP:cytidine 5'-phosphotransferase | ITP + Cytidine ⇌ CMP + H+ + IDP | cytosol | 2.7.1.48 | 1598_._348_._peg_._948 | -
(S)-Dihydroorotate amidohydrolase | H2O + S-Dihydroorotate ⇌ H+ + N-Carbamoyl-L-aspartate | cytosol | 3.5.2.3 | 1598_._348_._peg_._1402 | -
GTP:cytidine 5'-phosphotransferase | GTP + Cytidine ⇌ GDP + CMP + H+ | cytosol | 2.7.1.-, 2.7.1.48 | 1598_._348_._peg_._244 | -
5-Methylcytosine aminohydrolase | H2O + H+ + 5-Methylcytosine → NH3 + Thymine | cytosol | 3.5.4.1 | 1598_._348_._peg_._1152 | -
hydrogen-carbonate:L-glutamine amido-ligase (ADP-forming, carbamate-phosphorylating) | H2O + 2 ATP + L-Glutamine + H2CO3 → 2 ADP + Phosphate + L-Glutamate + 2 H+ + Carbamoylphosphate | cytosol | 6.3.5.5 | (1598_._348_._peg_._1411 or 1598_._348_._peg_._596) and (1598_._348_._peg_._1412 or 1598_._348_._peg_._594 or 1598_._348_._peg_._595) | -
Carbamoyl-phosphate:L-aspartate carbamoyltransferase | L-Aspartate + Carbamoylphosphate → Phosphate + H+ + N-Carbamoyl-L-aspartate | cytosol | 2.1.3.2 | 1598_._348_._peg_._1403 | -
ATP:cytidine 5'-phosphotransferase | ATP + Cytidine ⇌ ADP + CMP + H+ | cytosol | 2.7.1.-, 2.7.1.213, 2.7.1.48 | 1598_._348_._peg_._244 | -
Deoxycytidine aminohydrolase | H2O + H+ + Deoxycytidine → NH3 + Deoxyuridine | cytosol | 3.5.4.14, 3.5.4.5 | 1598_._348_._peg_._1097 | -
deoxyuridine:orthophosphate 2-deoxy-D-ribosyltransferase | Phosphate + Deoxyuridine ⇌ Uracil + deoxyribose-1-phosphate | cytosol | 2.4.2.1, 2.4.2.23, 2.4.2.3 | 1598_._348_._peg_._1267 or 1598_._348_._peg_._1266 | -
uracil hydro-lyase (adding D-ribose 5-phosphate;pseudouridine-5'-phosphate-forming) | Uracil + ribose-5-phosphate → H2O + Pseudouridine 5'-phosphate | cytosol | 3.2.-.-, 4.2.1.70 | 1598_._348_._peg_._593 and 1598_._348_._peg_._943 | -
UMP:diphosphate phospho-alpha-D-ribosyltransferase | Uracil + PRPP → PPi + H+ + UMP | cytosol | 2.4.2.9 | 1598_._348_._peg_._158 and 1598_._348_._peg_._755 | -
Uridine:phosphate alpha-D-ribosyltransferase | Phosphate + Uridine ⇌ Uracil + Ribose 1-phosphate | cytosol | 2.4.2.2, 2.4.2.3 | 1598_._348_._peg_._1266 | -
Cytidine:orthophosphate alpha-D-ribosyltransferase | Phosphate + Cytidine ⇌ Cytosine + Ribose 1-phosphate | cytosol | 2.4.2.2 | 1598_._348_._peg_._1266 | -
Cytosine aminohydrolase | H2O + H+ + Cytosine → NH3 + Uracil | cytosol | 3.5.4.1 | 1598_._348_._peg_._1152 | -
Cytidine aminohydrolase | H2O + H+ + Cytidine → NH3 + Uridine | cytosol | 3.5.4.5 | 1598_._348_._peg_._1097 | -
ATP:UDP phosphotransferase | ATP + UDP ⇌ ADP + UTP | cytosol | 2.7.4.6 | 1598_._348_._peg_._1374 | -
UTP:L-glutamine amido-ligase (ADP-forming) | H2O + ATP + L-Glutamine + UTP → ADP + Phosphate + L-Glutamate + CTP + 2 H+ | cytosol | 6.3.4.2 | 1598_._348_._peg_._546 or (1598_._348_._peg_._1284 or 1598_._348_._peg_._916 or 1598_._348_._peg_._917) | -
UTP:cytidine 5'-phosphotransferase | UTP + Cytidine ⇌ UDP + CMP + H+ | cytosol | 2.7.1.48 | 1598_._348_._peg_._244 | -

Genes: 1598_._348_._peg_._948, 1598_._348_._peg_._1374, 1598_._348_._peg_._1177, 1598_._348_._peg_._1400, 1598_._348_._peg_._1152, 1598_._348_._peg_._1449, 1598_._348_._peg_._1399, 1598_._348_._peg_._1384, 1598_._348_._peg_._1402, 1598_._348_._peg_._244, 1598_._348_._peg_._750, 1598_._348_._peg_._593, 1598_._348_._peg_._943, 1598_._348_._peg_._158, 1598_._348_._peg_._755, 1598_._348_._peg_._546, 1598_._348_._peg_._1284, 1598_._348_._peg_._916, 1598_._348_._peg_._917, 1598_._348_._peg_._1403, 1598_._348_._peg_._1411, 1598_._348_._peg_._596, 1598_._348_._peg_._1412, 1598_._348_._peg_._594, 1598_._348_._peg_._595, 1598_._348_._peg_._1266, 1598_._348_._peg_._1105, 1598_._348_._peg_._997, 1598_._348_._peg_._1097, 1598_._348_._peg_._471, 1598_._348_._peg_._472, 1598_._348_._peg_._7, 1598_._348_._peg_._565, 1598_._348_._peg_._1267, 1598_._348_._peg_._886, 1598_._348_._peg_._464, 1598_._348_._peg_._20, 1598_._348_._peg_._390, 1598_._348_._peg_._955

Subsystem: Pyrimidine metabolism